Biotin metabolism in Flavobacterium johnsoniae (strain ATCC 17061 / DSM 2064 / UW101)
Subsystem of Path2Models BMID000000140637, a genome-scale metabolic model of Flavobacterium johnsoniae (strain ATCC 17061 / DSM 2064 / UW101). It holds 14 reactions and 16 genes.
The model assigns no subsystems; reactions are grouped by the KEGG pathway of their KEGG reaction, so a group may be only a fragment of its pathway. Arrows are two-way because the pipeline did not curate directions.

1. Biotinyl-5'-AMP:apo-[carboxylase] ligase (AMP-forming) (MNXR48741_i), EC 6.3.4.10, 6.3.4.11, 6.3.4.15, 6.3.4.9
   H(+) + AMP + Holo-[carboxylase] <-> biotinyl-5'-AMP + Apo-[carboxylase]  (intracellular)
   Genes: FJOH_RS13495 [Fjoh_2602]
   KEGG R05145

2. biotin:CoA ligase (AMP-forming) (MNXR934_i), EC 6.2.1.11, 6.3.4.10, 6.3.4.11, 6.3.4.15, 6.3.4.9
   H(+) + ATP + biotin <-> diphosphate(3-) + biotinyl-5'-AMP  (intracellular)
   Genes: FJOH_RS13495 [Fjoh_2602]
   KEGG R01074

3. 6-Carboxyhyxanoate:CoA ligase (AMP-forming) (MNXR1141_i), EC 6.2.1.14
   diphosphate(3-) + AMP + pimeloyl-CoA(5-) <-> CoA + pimelate(2-) + ATP  (intracellular)
   Genes: MetaCyc_GIXN_835_MONOMER
   KEGG R03209

4. dethiobiotin:sulfur sulfurtransferase (MNXR59220_i), EC 2.8.1.6
   2 H(+) + dethiobiotin(1-) + 2 S-adenosyl-L-methionine + 2 e(-) + a sulfur acceptor <-> biotin + 2 5'-deoxyadenosine + 2 L-methionine zwitterion  (intracellular)
   Genes: bioB [Fjoh_0801]
   KEGG R01078

5. 7,8-Diaminononanoate:carbon-dioxide cyclo-ligase (MNXR1455_i), EC 6.3.3.3
   3 H(+) + dethiobiotin(1-) + ADP + phosphate <-> 7,8-diaminononanoate cation + CO(2) + ATP  (intracellular)
   Genes: bioD [Fjoh_0811] or MetaCyc_GIXN_832_MONOMER
   KEGG R03182

6. 6-Carboxyhexanoyl-CoA:L-alanine C-carboxyhexanoyltransferase (decarboxylating) (MNXR733_i), EC 2.3.1.47
   H(+) + L-alanine zwitterion + pimeloyl-CoA(5-) <-> 8-amino-7-oxononanoic acid zwitterion + CoA + CO(2)  (intracellular)
   Genes: FJOH_RS04255 [Fjoh_0814] or MetaCyc_GIXN_835_MONOMER or MetaCyc_GIXN_2476_MONOMER
   KEGG R03210

7. S-Adenosyl-L-methionine:8-amino-7-oxononanoate aminotransferase (MNXR700_i), EC 2.6.1.62
   8-amino-7-oxononanoic acid zwitterion + S-adenosyl-L-methionine <-> 7,8-diaminononanoate cation + S-adenosyl-4-methylthio-2-oxobutanoate  (intracellular)
   Genes: bioA [Fjoh_0810] or MetaCyc_GIXN_831_MONOMER
   KEGG R03231

8. RXN-11484.c (MNXR61376_i), EC 2.3.1.47
   8-amino-7-oxononanoic acid zwitterion + CO(2) + holo-[acyl-carrier protein] <-> Pimelyl-[acyl-carrier protein] + L-alanine zwitterion  (intracellular)
   Genes: FJOH_RS04255 [Fjoh_0814]
   KEGG R10124

9. glutaryl-[acp]-methyl-ester:malonyl-[acyl-carrier protein] C-acyltransferase (decarboxylating) (MNXR61371_i), EC 2.3.1.179, 2.3.1.41
   CO(2) + holo-[acyl-carrier protein] + 3-Ketopimeloyl-[acp] methyl ester <-> carboxyacetyl-[acyl-carrier protein] + Glutaryl-[acp] methyl ester  (intracellular)
   Genes: FJOH_RS05665 [Fjoh_1088] or FJOH_RS05755 [Fjoh_1106] or fabF [Fjoh_1138]
   KEGG R10119

10. malonyl-[acyl-carrier protein]-methyl-ester:malonyl-[acyl-carrier protein] C-acyltransferase (MNXR61367_i), EC 2.3.1.179, 2.3.1.41
   CO(2) + holo-[acyl-carrier protein] + 3-Ketoglutaryl-[acp] methyl ester <-> carboxyacetyl-[acyl-carrier protein] + Malonyl-[acp] methyl ester  (intracellular)
   Genes: FJOH_RS05665 [Fjoh_1088] or FJOH_RS05755 [Fjoh_1106] or fabF [Fjoh_1138]
   KEGG R10115

11. 3-hydroxyglutaryl-[acp]-methyl-ester:NADP+ oxidoreductase (MNXR61368_i), EC 1.1.1.100
   H(+) + NADPH + 3-Ketoglutaryl-[acp] methyl ester <-> NADP(+) + 3-Hydroxyglutaryl-[acp] methyl ester  (intracellular)
   Genes: fabG [Fjoh_1107] or fabG [Fjoh_2889] or FJOH_RS22975 [Fjoh_4444] or FJOH_RS26015 [Fjoh_5037]
   KEGG R10116

12. 3-hydroxyglutaryl-[acp]-methyl-ester hydro-lyase (MNXR61369_i), EC 4.2.1.59
   H2O + Enoylglutaryl-[acp] methyl ester <-> 3-Hydroxyglutaryl-[acp] methyl ester  (intracellular)
   Genes: FJOH_RS19730 [Fjoh_3809]
   KEGG R10117

13. 3-hydroxypimeloyl-[acp]-methyl-ester:NADP+ oxidoreductase (MNXR61372_i), EC 1.1.1.100
   H(+) + NADPH + 3-Ketopimeloyl-[acp] methyl ester <-> NADP(+) + 3-Hydroxypimeloyl-[acp] methyl ester  (intracellular)
   Genes: fabG [Fjoh_1107] or fabG [Fjoh_2889] or FJOH_RS22975 [Fjoh_4444] or FJOH_RS26015 [Fjoh_5037]
   KEGG R10120

14. 3-hydroxypimeloyl-[acp]-methyl-ester hydro-lyase (MNXR61373_i), EC 4.2.1.59
   H2O + Enoylpimeloyl-[acp] methyl ester <-> 3-Hydroxypimeloyl-[acp] methyl ester  (intracellular)
   Genes: FJOH_RS19730 [Fjoh_3809]
   KEGG R10121

Genes: FJOH_RS13495, bioB, bioD, MetaCyc_GIXN_832_MONOMER, bioA, MetaCyc_GIXN_831_MONOMER, FJOH_RS04255, MetaCyc_GIXN_835_MONOMER, MetaCyc_GIXN_2476_MONOMER, fabG, FJOH_RS22975, FJOH_RS26015, FJOH_RS19730, FJOH_RS05665, FJOH_RS05755, fabF